2702.507 (emmamglass/bacterialvaginosis_interactions): Taurine and hypotaurine metabolism
Organism: Gardnerella vaginalis
4 reactions and 2 genes.
The model file names no subsystems; reactions are grouped by the subsystem or pathway that their identifiers have in BiGG, VMH, KEGG or MetaCyc, so a group may be only a fragment of its pathway.
The model names genes by KEGG entries, such as gvh:HMPREF9231_0975. These are probably homologs, not this organism's own genes.

reaction | equation | compartment | EC | gene rule | PMID
Acetyl-Coa:Phosphate Acetyltransferase | Phosphate + Acetyl-CoA <-> CoA + Acetylphosphate | cytosol | 2.3.1.8 | gvh:HMPREF9231_0975 | -
Acetate Kinase (Ec:2.7.2.1) | ATP + Acetate <-> ADP + Acetylphosphate | cytosol | 2.7.2.1, 2.7.2.15 | gvh:HMPREF9231_0976 | -
Cysteamine:oxygen oxidoreductase | Cysteamine + O2 <-> H+ + Hypotaurine | cytosol | 1.13.11.19 | - | -
hypotaurine:NAD+ oxidoreductase | Hypotaurine + H2O + NAD <-> Taurine + NADH + H+ | cytosol | 1.8.1.3 | - | -

Genes: gvh:HMPREF9231_0975, gvh:HMPREF9231_0976